Microbial metabolism in diverse environments - Amycolatopsis sp. EV170708-02-1 (part 1 of 3)
KEGG pathway amye01120
Organism: Amycolatopsis sp. EV170708-02-1 (Prokaryotes > Bacteria > Actinomycetota > Amycolatopsis)
Genes are placed on KEGG's reference pathway by orthology. The organism may not use every step.
Class: Pathway map

## Pentose phosphate pathway (Pentose phosphate cycle) (module M00004, complete in this genome)
1. beta-D-Glucose 6-phosphate <=> D-Glucono-1,5-lactone 6-phosphate. beta-D-Glucose 6-phosphate + NADP+ <=> D-Glucono-1,5-lactone 6-phosphate + NADPH + H+ (R02736, EC 1.1.1.363, 1.1.1.49). Catalysed by glucose-6-phosphate 1-dehydrogenase: zwf (MJQ72_02770). Alternatively: beta-D-Glucose 6-phosphate + NAD+ <=> D-Glucono-1,5-lactone 6-phosphate + NADH + H+ (R10907, EC 1.1.1.363). Catalysed by glucose-6-phosphate 1-dehydrogenase: zwf.
2. D-Glucono-1,5-lactone 6-phosphate <=> 6-Phospho-D-gluconate. D-Glucono-1,5-lactone 6-phosphate + H2O <=> 6-Phospho-D-gluconate (R02035, EC 3.1.1.31). Catalysed by 6-phosphogluconolactonase: pgl (MJQ72_02780); 6-phosphogluconolactonase: MJQ72_10020, MJQ72_23835.
3. 6-Phospho-D-gluconate <=> D-Ribulose 5-phosphate. 6-Phospho-D-gluconate + NADP+ <=> D-Ribulose 5-phosphate + CO2 + NADPH + H+ (R01528, EC 1.1.1.44). Catalysed by 6-phosphogluconate dehydrogenase: gndA (MJQ72_39615), gnd (MJQ72_41850). Alternatively: 6-Phospho-D-gluconate + NAD+ <=> D-Ribulose 5-phosphate + CO2 + NADH + H+ (R10221, EC 1.1.1.343). Catalysed by 6-phosphogluconate dehydrogenase: gndA, gnd.
4. D-Ribulose 5-phosphate <=> D-Xylulose 5-phosphate (R01529, EC 5.1.3.1). Catalysed by ribulose-phosphate 3-epimerase: rpe (MJQ72_02960).
5. From the product of step 3: D-Ribulose 5-phosphate <=> D-Ribose 5-phosphate. D-Ribose 5-phosphate <=> D-Ribulose 5-phosphate (R01056, EC 5.3.1.6). Catalysed by ribose 5-phosphate isomerase B: MJQ72_12205, MJQ72_17520, MJQ72_31430.
6. D-Ribose 5-phosphate + D-Xylulose 5-phosphate <=> Sedoheptulose 7-phosphate + D-Glyceraldehyde 3-phosphate. Sedoheptulose 7-phosphate + D-Glyceraldehyde 3-phosphate <=> D-Ribose 5-phosphate + D-Xylulose 5-phosphate (R01641, EC 2.2.1.1). Catalysed by transketolase: tkt (MJQ72_02755), MJQ72_27570.
7. Sedoheptulose 7-phosphate + D-Glyceraldehyde 3-phosphate <=> D-Erythrose 4-phosphate + D-Fructose 6-phosphate (R08575, EC 2.2.1.2). Catalysed by transaldolase: tal (MJQ72_02760).
8. D-Erythrose 4-phosphate + D-Xylulose 5-phosphate <=> D-Fructose 6-phosphate + D-Glyceraldehyde 3-phosphate. D-Fructose 6-phosphate + D-Glyceraldehyde 3-phosphate <=> D-Erythrose 4-phosphate + D-Xylulose 5-phosphate (R01067, EC 2.2.1.1). Catalysed by transketolase: tkt, MJQ72_27570.
9. D-Fructose 6-phosphate <=> alpha-D-Glucose 6-phosphate. alpha-D-Glucose 6-phosphate <=> D-Fructose 6-phosphate (R13199, EC 5.3.1.9). Catalysed by glucose-6-phosphate isomerase: MJQ72_02765.
10. alpha-D-Glucose 6-phosphate <=> beta-D-Glucose 6-phosphate (R02739, EC 5.3.1.9). Catalysed by glucose-6-phosphate isomerase: MJQ72_02765.

## Ectoine biosynthesis, aspartate => ectoine (module M00033, complete in this genome)
1. L-Aspartate <=> 4-Phospho-L-aspartate. ATP + L-Aspartate <=> ADP + 4-Phospho-L-aspartate (R00480, EC 2.7.2.4). Catalysed by aspartate kinase: MJQ72_08010, MJQ72_44230.
2. 4-Phospho-L-aspartate <=> L-Aspartate 4-semialdehyde. L-Aspartate 4-semialdehyde + Orthophosphate + NADP+ <=> 4-Phospho-L-aspartate + NADPH + H+ (R02291, EC 1.2.1.11). Catalysed by aspartate-semialdehyde dehydrogenase: MJQ72_44235.
3. L-Aspartate 4-semialdehyde <=> L-2,4-Diaminobutanoate. L-Glutamate + L-Aspartate 4-semialdehyde <=> 2-Oxoglutarate + L-2,4-Diaminobutanoate (R06977, EC 2.6.1.76). Catalysed by diaminobutyrate-2-oxoglutarate transaminase: MJQ72_08020, ectB (MJQ72_12700).
4. L-2,4-Diaminobutanoate <=> N(gamma)-Acetyldiaminobutyrate. L-2,4-Diaminobutanoate + Acetyl-CoA <=> N(gamma)-Acetyldiaminobutyrate + CoA (R06978, EC 2.3.1.178). Catalysed by L-2,4-diaminobutyric acid acetyltransferase: ectA (MJQ72_12695).
5. N(gamma)-Acetyldiaminobutyrate <=> Ectoine. N(gamma)-Acetyldiaminobutyrate <=> H2O + Ectoine (R06979, EC 4.2.1.108). Catalysed by L-ectoine synthase: MJQ72_12705.

## Entner-Doudoroff pathway, glucose-6P => glyceraldehyde-3P + pyruvate (module M00008, complete in this genome)
1. beta-D-Glucose 6-phosphate <=> D-Glucono-1,5-lactone 6-phosphate. Reaction R02736 (zwf), as in step 1 of module M00004.
2. D-Glucono-1,5-lactone 6-phosphate <=> 6-Phospho-D-gluconate. Reaction R02035 (pgl, MJQ72_10020, MJQ72_23835), as in step 2 of module M00004.
3. 6-Phospho-D-gluconate <=> 2-Dehydro-3-deoxy-6-phospho-D-gluconate. 6-Phospho-D-gluconate <=> 2-Dehydro-3-deoxy-6-phospho-D-gluconate + H2O (R02036, EC 4.2.1.12). Catalysed by phosphogluconate dehydratase: edd (MJQ72_05215).
4. 2-Dehydro-3-deoxy-6-phospho-D-gluconate <=> D-Glyceraldehyde 3-phosphate + Pyruvate (R05605, EC 4.1.2.14). Catalysed by 2-dehydro-3-deoxyphosphogluconate aldolase / (4S)-4-hydroxy-2-oxoglutarate aldolase: eda (MJQ72_05220), MJQ72_17145.

## Assimilatory sulfate reduction, sulfate => H2S (module M00176, complete in this genome)
1. Sulfate <=> Adenylyl sulfate. ATP + Sulfate <=> Diphosphate + Adenylyl sulfate (R00529, EC 2.7.7.4). Catalysed by bifunctional enzyme CysN/CysC: cysC (MJQ72_02605); sulfate adenylyltransferase subunit 1: MJQ72_30875; sulfate adenylyltransferase subunit 2: cysD (MJQ72_02600), MJQ72_30870.
2. Adenylyl sulfate <=> 3'-Phosphoadenylyl sulfate. ATP + Adenylyl sulfate <=> ADP + 3'-Phosphoadenylyl sulfate (R00509, EC 2.7.1.25). Catalysed by bifunctional enzyme CysN/CysC: cysC.
3. 3'-Phosphoadenylyl sulfate <=> Sulfite. Thioredoxin + 3'-Phosphoadenylyl sulfate <=> Thioredoxin disulfide + Sulfite + Adenosine 3',5'-bisphosphate (R02021, EC 1.8.4.8). Catalysed by phosphoadenosine phosphosulfate reductase: MJQ72_30865.
4. Sulfite <=> Hydrogen sulfide. Hydrogen sulfide + 6 Oxidized ferredoxin + 3 H2O <=> Sulfite + 6 Reduced ferredoxin + 6 H+ (R00859, EC 1.8.7.1). Catalysed by sulfite reductase (ferredoxin): MJQ72_30855.

## Reductive pentose phosphate cycle (Calvin cycle) (module M00165, partly present)
1. CO2 + D-Ribulose 1,5-bisphosphate <=> 3-Phospho-D-glycerate. Reaction R00024. No gene is listed for this step.
2. 3-Phospho-D-glycerate <=> 3-Phospho-D-glyceroyl phosphate. ATP + 3-Phospho-D-glycerate <=> ADP + 3-Phospho-D-glyceroyl phosphate (R01512, EC 2.7.2.3). Catalysed by phosphoglycerate kinase: MJQ72_02805.
3. 3-Phospho-D-glyceroyl phosphate <=> D-Glyceraldehyde 3-phosphate. D-Glyceraldehyde 3-phosphate + Orthophosphate + NAD+ <=> 3-Phospho-D-glyceroyl phosphate + NADH + H+ (R01061, EC 1.2.1.12). Catalysed by glyceraldehyde 3-phosphate dehydrogenase (phosphorylating): gap (MJQ72_02810).
4. D-Glyceraldehyde 3-phosphate <=> Glycerone phosphate (R01015, EC 5.3.1.1). Catalysed by triosephosphate isomerase (TIM): tpiA (MJQ72_02800).
5. D-Glyceraldehyde 3-phosphate + Glycerone phosphate <=> D-Fructose 1,6-bisphosphate. D-Fructose 1,6-bisphosphate <=> Glycerone phosphate + D-Glyceraldehyde 3-phosphate (R01068, EC 4.1.2.13). Catalysed by fructose-bisphosphate aldolase, class II: MJQ72_24385, fbaA (MJQ72_43230).
6. D-Fructose 1,6-bisphosphate <=> D-Fructose 6-phosphate. D-Fructose 1,6-bisphosphate + H2O <=> D-Fructose 6-phosphate + Orthophosphate (R00762, EC 3.1.3.11). Catalysed by fructose-1,6-bisphosphatase II: glpX (MJQ72_15230).
7. D-Fructose 6-phosphate + D-Glyceraldehyde 3-phosphate <=> D-Erythrose 4-phosphate + D-Xylulose 5-phosphate. Reaction R01067 (tkt, MJQ72_27570), as in step 8 of module M00004.
8. D-Erythrose 4-phosphate + Glycerone phosphate <=> Sedoheptulose 1,7-bisphosphate. Sedoheptulose 1,7-bisphosphate <=> Glycerone phosphate + D-Erythrose 4-phosphate (R01829, EC 4.1.2.13). Catalysed by fructose-bisphosphate aldolase, class II: MJQ72_24385, fbaA.
9. From the product of step 7: D-Erythrose 4-phosphate + D-Fructose 6-phosphate <=> Sedoheptulose 7-phosphate + D-Glyceraldehyde 3-phosphate. Reaction R08575 (tal), as in step 7 of module M00004.
10. From the product of step 8: Sedoheptulose 1,7-bisphosphate <=> Sedoheptulose 7-phosphate. Reaction R01845. No gene is listed for this step.
11. Sedoheptulose 7-phosphate + D-Glyceraldehyde 3-phosphate <=> D-Ribose 5-phosphate + D-Xylulose 5-phosphate. Reaction R01641 (tkt, MJQ72_27570), as in step 6 of module M00004.
12. D-Ribose 5-phosphate <=> D-Ribulose 5-phosphate. Reaction R01056 (MJQ72_12205, MJQ72_17520, MJQ72_31430), as in step 5 of module M00004.
13. From the product of step 11: D-Xylulose 5-phosphate <=> D-Ribulose 5-phosphate. Reaction R01529 (rpe), as in step 4 of module M00004.
14. D-Ribulose 5-phosphate <=> D-Ribulose 1,5-bisphosphate. Reaction R01523. No gene is listed for this step.

## Methylaspartate cycle (module M00740, partly present)
1. Oxaloacetate + Acetyl-CoA <=> Citrate. Citrate + CoA <=> Acetyl-CoA + H2O + Oxaloacetate (R00351, EC 2.3.3.1). Catalysed by citrate synthase: MJQ72_13490, MJQ72_13665.
2. Citrate <=> cis-Aconitate. Citrate <=> cis-Aconitate + H2O (R01325, EC 4.2.1.3). Catalysed by aconitate hydratase A / 2-methylisocitrate dehydratase: acnA (MJQ72_09500).
3. cis-Aconitate <=> Isocitrate. Isocitrate <=> cis-Aconitate + H2O (R01900, EC 4.2.1.3). Catalysed by aconitate hydratase A / 2-methylisocitrate dehydratase: acnA.
4. Isocitrate <=> Oxalosuccinate. Isocitrate + NADP+ <=> Oxalosuccinate + NADPH + H+ (R01899, EC 1.1.1.42). Catalysed by isocitrate dehydrogenase: MJQ72_37340.
5. Oxalosuccinate <=> 2-Oxoglutarate. Oxalosuccinate <=> 2-Oxoglutarate + CO2 (R00268, EC 1.1.1.42). Catalysed by isocitrate dehydrogenase: MJQ72_37340.
6. 2-Oxoglutarate <=> L-Glutamate. L-Glutamate + NADP+ + H2O <=> 2-Oxoglutarate + Ammonia + NADPH + H+ (R00248, EC 1.4.1.13, 1.4.1.3). Catalysed by glutamate dehydrogenase (NAD(P)+): MJQ72_09575; glutamate synthase (NADPH) large chain: gltB (MJQ72_27390), gltB (MJQ72_32550); glutamate synthase (NADPH) small chain: MJQ72_27385, MJQ72_32555.
7. L-Glutamate <=> L-threo-3-Methylaspartate. L-threo-3-Methylaspartate <=> L-Glutamate (R00262, EC 5.4.99.1). Catalysed by methylaspartate mutase sigma subunit: MJQ72_01495; methylaspartate mutase epsilon subunit: MJQ72_01490.
8. L-threo-3-Methylaspartate <=> Mesaconate. Reaction R03696. No gene is listed for this step.
9. Mesaconate <=> 2-Methylfumaryl-CoA. Reaction R10904. No gene is listed for this step.
10. 2-Methylfumaryl-CoA <=> L-erythro-3-Methylmalyl-CoA. Reaction R05076. No gene is listed for this step.
11. L-erythro-3-Methylmalyl-CoA <=> Glyoxylate. Propanoyl-CoA + Glyoxylate <=> L-erythro-3-Methylmalyl-CoA (R00934, EC 4.1.3.24). Catalysed by malyl-CoA/(S)-citramalyl-CoA lyase: MJQ72_41465.
12. Glyoxylate + Acetyl-CoA <=> L-Malyl-CoA. L-Malyl-CoA <=> Acetyl-CoA + Glyoxylate (R00473, EC 4.1.3.24). Catalysed by malyl-CoA/(S)-citramalyl-CoA lyase: MJQ72_41465.
13. L-Malyl-CoA <=> (S)-Malate. Reaction R10612. No gene is listed for this step.
14. (S)-Malate <=> Oxaloacetate. (S)-Malate + NAD+ <=> Oxaloacetate + NADH + H+ (R00342, EC 1.1.1.37). Catalysed by malate dehydrogenase: MJQ72_07645.

## Reductive citrate cycle (Arnon-Buchanan cycle) (module M00173, partly present)
1. Acetyl-CoA <=> Pyruvate. 2 Reduced ferredoxin + Acetyl-CoA + CO2 + 2 H+ <=> 2 Oxidized ferredoxin + Pyruvate + CoA (R01196, EC 1.2.7.11). Catalysed by 2-oxoglutarate/2-oxoacid ferredoxin oxidoreductase subunit alpha: MJQ72_38865; 2-oxoglutarate/2-oxoacid ferredoxin oxidoreductase subunit beta: MJQ72_38870.
2. Pyruvate <=> Phosphoenolpyruvate. Reaction R00199 or R00206. No gene is listed for this step.
3. Phosphoenolpyruvate <=> Oxaloacetate. Reaction R00345. No gene is listed for this step.
4. Oxaloacetate <=> (S)-Malate. Reaction R00342 (MJQ72_07645), as in step 14 of module M00740.
5. (S)-Malate <=> Fumarate. (S)-Malate <=> Fumarate + H2O (R01082, EC 4.2.1.2). Catalysed by fumarate hydratase, class II: MJQ72_15215.
6. Fumarate <=> Succinate. Quinone + Succinate <=> Hydroquinone + Fumarate (R02164, EC 1.3.5.1). Catalysed by succinate dehydrogenase flavoprotein subunit: MJQ72_05200, MJQ72_31580, sdhA (MJQ72_37240); succinate dehydrogenase iron-sulfur subunit: MJQ72_05195, MJQ72_37245; succinate dehydrogenase cytochrome b subunit: sdhC (MJQ72_37230); succinate dehydrogenase membrane anchor subunit: MJQ72_37235.
7. Succinate <=> Succinyl-CoA. ATP + Succinate + CoA <=> ADP + Orthophosphate + Succinyl-CoA (R00405, EC 6.2.1.5). Catalysed by succinyl-CoA synthetase alpha subunit: sucD (MJQ72_06115); succinyl-CoA synthetase beta subunit: sucC (MJQ72_06120), sucC (MJQ72_37555).
8. Succinyl-CoA <=> 2-Oxoglutarate. 2 Reduced ferredoxin + Succinyl-CoA + CO2 + 2 H+ <=> 2 Oxidized ferredoxin + 2-Oxoglutarate + CoA (R01197, EC 1.2.7.11, 1.2.7.3). Catalysed by 2-oxoglutarate/2-oxoacid ferredoxin oxidoreductase subunit alpha: MJQ72_38865; 2-oxoglutarate/2-oxoacid ferredoxin oxidoreductase subunit beta: MJQ72_38870.
9. 2-Oxoglutarate <=> Isocitrate. Isocitrate + NADP+ <=> 2-Oxoglutarate + CO2 + NADPH + H+ (R00267, EC 1.1.1.42). Catalysed by isocitrate dehydrogenase: MJQ72_37340.
10. Isocitrate <=> cis-Aconitate. Reaction R01900 (acnA), as in step 3 of module M00740.
11. cis-Aconitate <=> Citrate. Reaction R01325 (acnA), as in step 2 of module M00740.
12. Citrate <=> (3S)-Citryl-CoA. Reaction R01322. No gene is listed for this step.
13. (3S)-Citryl-CoA <=> Oxaloacetate + Acetyl-CoA. Reaction R00354. No gene is listed for this step.

## Catechol meta-cleavage, catechol => acetyl-CoA / 4-methylcatechol => propanoyl-CoA (module M00569, partly present)
1. Catechol <=> 2-Hydroxymuconate semialdehyde. Reaction R00816. No gene is listed for this step.
2. 2-Hydroxymuconate semialdehyde <=> 2-Hydroxymuconate. 2-Hydroxymuconate semialdehyde + NAD+ + H2O <=> 2-Hydroxymuconate + NADH + H+ (R02762, EC 1.2.1.85). Catalysed by aminomuconate-semialdehyde/2-hydroxymuconate-6-semialdehyde dehydrogenase: MJQ72_00950, MJQ72_19650.
3. 2-Hydroxymuconate <=> gamma-Oxalocrotonate (R03966, EC 5.3.2.6). Catalysed by 4-oxalocrotonate tautomerase: MJQ72_19635, MJQ72_44305.
4. gamma-Oxalocrotonate <=> 2-Hydroxy-2,4-pentadienoate. gamma-Oxalocrotonate <=> 2-Hydroxy-2,4-pentadienoate + CO2 (R02602, EC 4.1.1.77). Catalysed by 2-oxo-3-hexenedioate decarboxylase: MJQ72_00930, MJQ72_12590, MJQ72_19625.
5. 2-Hydroxy-2,4-pentadienoate <=> 4-Hydroxy-2-oxopentanoate. 2-Hydroxy-2,4-pentadienoate + H2O <=> 4-Hydroxy-2-oxopentanoate (R02601, EC 4.2.1.80). Catalysed by 2-keto-4-pentenoate hydratase: MJQ72_00945, MJQ72_12585.
6. 4-Hydroxy-2-oxopentanoate <=> Pyruvate + Acetaldehyde. Acetaldehyde + Pyruvate <=> 4-Hydroxy-2-oxopentanoate (R00750, EC 4.1.3.39). Catalysed by 4-hydroxy 2-oxovalerate aldolase: dmpG (MJQ72_00935), dmpG (MJQ72_09875).
7. Acetaldehyde <=> Acetyl-CoA. Acetaldehyde + CoA + NAD+ <=> Acetyl-CoA + NADH + H+ (R00228, EC 1.2.1.10). Catalysed by acetaldehyde dehydrogenase: MJQ72_00940, MJQ72_09880.
8. New starting compound: 4-Methylcatechol <=> 2-Hydroxy-5-methyl-cis,cis-muconic semialdehyde. Reaction R05295. No gene is listed for this step.
9. 2-Hydroxy-5-methyl-cis,cis-muconic semialdehyde <=> 2-Hydroxy-5-methyl-cis,cis-muconate. 2-Hydroxy-5-methyl-cis,cis-muconic semialdehyde + NAD+ + H2O <=> 2-Hydroxy-5-methyl-cis,cis-muconate + NADH + H+ (R05353, EC 1.2.1.85). Catalysed by aminomuconate-semialdehyde/2-hydroxymuconate-6-semialdehyde dehydrogenase: MJQ72_00950, MJQ72_19650.
10. 2-Hydroxy-5-methyl-cis,cis-muconate <=> 2-Oxo-5-methyl-cis-muconate (R05389, EC 5.3.2.6). Catalysed by 4-oxalocrotonate tautomerase: MJQ72_19635, MJQ72_44305.
11. 2-Oxo-5-methyl-cis-muconate <=> 2-Hydroxy-cis-hex-2,4-dienoate. 2-Oxo-5-methyl-cis-muconate <=> 2-Hydroxy-cis-hex-2,4-dienoate + CO2 (R05374, EC 4.1.1.77). Catalysed by 2-oxo-3-hexenedioate decarboxylase: MJQ72_00930, MJQ72_12590, MJQ72_19625.
12. 2-Hydroxy-cis-hex-2,4-dienoate <=> 4-Hydroxy-2-oxohexanoic acid. Reaction R05864. No gene is listed for this step.
13. 4-Hydroxy-2-oxohexanoic acid <=> Pyruvate + Propanal. Reaction R05298. No gene is listed for this step.
14. Propanal <=> Propanoyl-CoA. Reaction R09097. No gene is listed for this step.

## Phenylacetate degradation, phenylaxetate => acetyl-CoA/succinyl-CoA (module M00878, partly present)
1. Phenylacetic acid <=> Phenylacetyl-CoA. ATP + Phenylacetic acid + CoA <=> AMP + Diphosphate + Phenylacetyl-CoA (R02539, EC 6.2.1.30). Catalysed by phenylacetate-CoA ligase: paaF (MJQ72_32800).
2. Phenylacetyl-CoA <=> 2-(1,2-Epoxy-1,2-dihydrophenyl)acetyl-CoA. Phenylacetyl-CoA + Oxygen + NADPH + H+ <=> 2-(1,2-Epoxy-1,2-dihydrophenyl)acetyl-CoA + H2O + NADP+ (R09838, EC 1.14.13.149). Catalysed by ring-1,2-phenylacetyl-CoA epoxidase subunit PaaA: paaA (MJQ72_32785); ring-1,2-phenylacetyl-CoA epoxidase subunit PaaB: paaB (MJQ72_32780); ring-1,2-phenylacetyl-CoA epoxidase subunit PaaC: paaC (MJQ72_32775); ring-1,2-phenylacetyl-CoA epoxidase subunit PaaD: paaJ (MJQ72_32770); ring-1,2-phenylacetyl-CoA epoxidase subunit PaaE: paaK (MJQ72_32765).
3. 2-(1,2-Epoxy-1,2-dihydrophenyl)acetyl-CoA <=> 2-Oxepin-2(3H)-ylideneacetyl-CoA (R09837, EC 5.3.3.18). Catalysed by 2-(1,2-epoxy-1,2-dihydrophenyl)acetyl-CoA isomerase: MJQ72_02325, MJQ72_13800, MJQ72_36240.
4. 2-Oxepin-2(3H)-ylideneacetyl-CoA <=> 3-Oxo-5,6-dehydrosuberyl-CoA semialdehyde. 2-Oxepin-2(3H)-ylideneacetyl-CoA + H2O <=> 3-Oxo-5,6-dehydrosuberyl-CoA semialdehyde (R09836, EC 3.3.2.12). Catalysed by oxepin-CoA hydrolase / 3-oxo-5,6-dehydrosuberyl-CoA semialdehyde dehydrogenase: paaZ (MJQ72_32790).
5. 3-Oxo-5,6-dehydrosuberyl-CoA semialdehyde <=> 3-Oxo-5,6-dehydrosuberyl-CoA. 3-Oxo-5,6-dehydrosuberyl-CoA semialdehyde + NADP+ + H2O <=> 3-Oxo-5,6-dehydrosuberyl-CoA + NADPH + H+ (R09820, EC 1.2.1.91). Catalysed by oxepin-CoA hydrolase / 3-oxo-5,6-dehydrosuberyl-CoA semialdehyde dehydrogenase: paaZ.
6. 3-Oxo-5,6-dehydrosuberyl-CoA <=> 5-Carboxy-2-pentenoyl-CoA. 3-Oxo-5,6-dehydrosuberyl-CoA + CoA <=> 5-Carboxy-2-pentenoyl-CoA + Acetyl-CoA (R09839, EC 2.3.1.223). Catalysed by 2-(1,2-epoxy-1,2-dihydrophenyl)acetyl-CoA isomerase: MJQ72_02325, MJQ72_13800, MJQ72_36240.
7. 5-Carboxy-2-pentenoyl-CoA <=> (3S)-3-Hydroxyadipyl-CoA. 5-Carboxy-2-pentenoyl-CoA + H2O <=> (3S)-3-Hydroxyadipyl-CoA (R06942, EC 4.2.1.17). Catalysed by enoyl-CoA hydratase: MJQ72_17900, MJQ72_38860; 3-hydroxyacyl-CoA dehydrogenase / enoyl-CoA hydratase / 3-hydroxybutyryl-CoA epimerase: MJQ72_16005.
8. (3S)-3-Hydroxyadipyl-CoA <=> 3-Oxoadipyl-CoA. (3S)-3-Hydroxyadipyl-CoA + NAD+ <=> 3-Oxoadipyl-CoA + NADH + H+ (R06941, EC 1.1.1.157, 1.1.1.35). Catalysed by 3-hydroxybutyryl-CoA dehydrogenase: MJQ72_17010, MJQ72_21960, MJQ72_43630, MJQ72_43970; 3-hydroxyacyl-CoA dehydrogenase / enoyl-CoA hydratase / 3-hydroxybutyryl-CoA epimerase: MJQ72_16005.
9. 3-Oxoadipyl-CoA <=> Succinyl-CoA. Succinyl-CoA + Acetyl-CoA <=> CoA + 3-Oxoadipyl-CoA (R00829, EC 2.3.1.16). Catalysed by acetyl-CoA acyltransferase: MJQ72_03690, MJQ72_04150, MJQ72_04285, MJQ72_08940, MJQ72_16585, MJQ72_34960.

## Lysine degradation, bacteria, L-lysine => glutarate => succinate/acetyl-CoA (module M00957, partly present)
1. L-Lysine <=> 5-Aminopentanamide. L-Lysine + Oxygen <=> 5-Aminopentanamide + CO2 + H2O (R00449, EC 1.13.12.2). Catalysed by lysine 2-monooxygenase: MJQ72_22705, MJQ72_25565.
2. 5-Aminopentanamide <=> 5-Aminopentanoate. 5-Aminopentanamide + H2O <=> 5-Aminopentanoate + Ammonia (R02273, EC 3.5.1.30). Catalysed by 5-aminopentanamidase: MJQ72_22710.
3. 5-Aminopentanoate <=> 5-Oxopentanoate. 5-Aminopentanoate + 2-Oxoglutarate <=> 5-Oxopentanoate + L-Glutamate (R02274, EC 2.6.1.48). Catalysed by 4-aminobutyrate aminotransferase / (S)-3-amino-2-methylpropionate transaminase / 5-aminovalerate transaminase: gabT (MJQ72_35470).
4. 5-Oxopentanoate <=> Glutarate. 5-Oxopentanoate + NAD+ + H2O <=> Glutarate + NADH + H+ (R02401, EC 1.2.1.20). Catalysed by succinate-semialdehyde dehydrogenase / glutarate-semialdehyde dehydrogenase: MJQ72_00045, MJQ72_04655, MJQ72_16095, MJQ72_26420.
5. Glutarate + 2-Oxoglutarate <=> (S)-2-Hydroxyglutarate + Succinate. Reaction R12216. No gene is listed for this step.
6. (S)-2-Hydroxyglutarate <=> 2-Oxoglutarate. (S)-2-Hydroxyglutarate + Quinone <=> 2-Oxoglutarate + Hydroquinone (R12217, EC 1.1.5.13). Catalysed by (S)-2-hydroxyglutarate dehydrogenase: lhgO (MJQ72_40820).
7. From the product of step 4: Glutarate <=> Glutaryl-CoA. Reaction R13035. No gene is listed for this step.
8. Glutaryl-CoA <=> Crotonoyl-CoA. Glutaryl-CoA + Electron-transferring flavoprotein <=> Crotonoyl-CoA + Reduced electron-transferring flavoprotein + CO2 (R02488, EC 1.3.8.6). Catalysed by glutaryl-CoA dehydrogenase: MJQ72_21070, MJQ72_27550.
9. Crotonoyl-CoA <=> (S)-3-Hydroxybutanoyl-CoA. (S)-3-Hydroxybutanoyl-CoA <=> Crotonoyl-CoA + H2O (R03026, EC 4.2.1.17). Catalysed by enoyl-CoA hydratase: MJQ72_17900, MJQ72_38860; 3-hydroxyacyl-CoA dehydrogenase / enoyl-CoA hydratase / 3-hydroxybutyryl-CoA epimerase: MJQ72_16005.
10. (S)-3-Hydroxybutanoyl-CoA <=> Acetoacetyl-CoA. (S)-3-Hydroxybutanoyl-CoA + NAD+ <=> Acetoacetyl-CoA + NADH + H+ (R01975, EC 1.1.1.35). Catalysed by 3-hydroxyacyl-CoA dehydrogenase / enoyl-CoA hydratase / 3-hydroxybutyryl-CoA epimerase: MJQ72_16005.
11. Acetoacetyl-CoA <=> Acetyl-CoA. 2 Acetyl-CoA <=> CoA + Acetoacetyl-CoA (R00238, EC 2.3.1.16, 2.3.1.9). Catalysed by acetyl-CoA C-acetyltransferase: MJQ72_04130, MJQ72_14970, MJQ72_16000, MJQ72_17745, MJQ72_42620; acetyl-CoA acyltransferase: MJQ72_03690, MJQ72_04150, MJQ72_04285, MJQ72_08940, MJQ72_16585, MJQ72_34960.

## Formaldehyde assimilation, serine pathway (module M00346, partly present)
1. Glycine <=> L-Serine. 5,10-Methylenetetrahydrofolate + Glycine + H2O <=> Tetrahydrofolate + L-Serine (R00945, EC 2.1.2.1). Catalysed by glycine hydroxymethyltransferase: MJQ72_11855, MJQ72_29645.
2. L-Serine <=> Hydroxypyruvate. L-Serine + Glyoxylate <=> Hydroxypyruvate + Glycine (R00588, EC 2.6.1.45). Catalysed by alanine-glyoxylate transaminase / serine-glyoxylate transaminase / serine-pyruvate transaminase: MJQ72_11265.
3. Hydroxypyruvate <=> D-Glycerate. D-Glycerate + NAD+ <=> Hydroxypyruvate + NADH + H+ (R01388, EC 1.1.1.26). Catalysed by glyoxylate reductase: MJQ72_29485.
4. D-Glycerate <=> 2-Phospho-D-glycerate. D-Glycerate + ATP <=> 2-Phospho-D-glycerate + ADP (R08572, EC 2.7.1.165). Catalysed by glycerate 2-kinase: MJQ72_29490, MJQ72_32730.
5. 2-Phospho-D-glycerate <=> Phosphoenolpyruvate. 2-Phospho-D-glycerate <=> Phosphoenolpyruvate + H2O (R00658, EC 4.2.1.11). Catalysed by enolase 1/2/3: eno (MJQ72_14725), eno (MJQ72_22145).
6. Phosphoenolpyruvate <=> Oxaloacetate. Reaction R00345. No gene is listed for this step.
7. Oxaloacetate <=> (S)-Malate. Reaction R00342 (MJQ72_07645), as in step 14 of module M00740.
8. (S)-Malate <=> L-Malyl-CoA. Reaction R01256. No gene is listed for this step.
9. L-Malyl-CoA <=> Glyoxylate. Reaction R00473 (MJQ72_41465), as in step 12 of module M00740.
10. Glyoxylate <=> Glycine. Reaction R00588 (MJQ72_11265), as in step 2 of module M00346.

## F420 biosynthesis, archaea (module M00378, partly present)
1. 5-Amino-6-(1-D-ribitylamino)uracil <=> 5-Amino-5-(4-hydroxybenzyl)-6-(D-ribitylimino)-5,6-dihydrouracil. 5-Amino-6-(1-D-ribitylamino)uracil + L-Tyrosine + S-Adenosyl-L-methionine <=> 5-Amino-5-(4-hydroxybenzyl)-6-(D-ribitylimino)-5,6-dihydrouracil + Iminoglycine + L-Methionine + 5'-Deoxyadenosine (R12161, EC 2.5.1.147). Catalysed by FO synthase: MJQ72_31985.
2. 5-Amino-5-(4-hydroxybenzyl)-6-(D-ribitylimino)-5,6-dihydrouracil <=> 7,8-Didemethyl-8-hydroxy-5-deazariboflavin. 5-Amino-5-(4-hydroxybenzyl)-6-(D-ribitylimino)-5,6-dihydrouracil + S-Adenosyl-L-methionine <=> 7,8-Didemethyl-8-hydroxy-5-deazariboflavin + Ammonia + L-Methionine + 5'-Deoxyadenosine (R12162, EC 4.3.1.32). Catalysed by FO synthase: MJQ72_31985.
3. New starting compound: (2S)-2-Phospholactate <=> (2S)-Lactyl-2-diphospho-5'-guanosine. (2S)-2-Phospholactate + GTP <=> (2S)-Lactyl-2-diphospho-5'-guanosine + Diphosphate (R09397, EC 2.7.7.68). Catalysed by 2-phospho-L-lactate/phosphoenolpyruvate guanylyltransferase: cofC (MJQ72_30055).
4. (2S)-Lactyl-2-diphospho-5'-guanosine + 7,8-Didemethyl-8-hydroxy-5-deazariboflavin <=> Coenzyme F420-0. 7,8-Didemethyl-8-hydroxy-5-deazariboflavin + (2S)-Lactyl-2-diphospho-5'-guanosine <=> Coenzyme F420-0 + GMP (R09398, EC 2.7.8.28). Catalysed by LPPG:FO 2-phospho-L-lactate transferase: cofD (MJQ72_36420).
5. Coenzyme F420-0 <=> Coenzyme F420-1. Coenzyme F420-0 + GTP + L-Glutamate <=> Coenzyme F420-1 + GDP + Orthophosphate (R09399, EC 6.3.2.31). Catalysed by dehydro coenzyme F420 reductase / coenzyme F420-0:L-glutamate ligase / coenzyme F420-1:gamma-L-glutamate ligase: MJQ72_36425.
6. Coenzyme F420-1 <=> Coenzyme F420. Coenzyme F420-1 + GTP + L-Glutamate <=> Coenzyme F420 + GDP + Orthophosphate (R09400, EC 6.3.2.34). Catalysed by dehydro coenzyme F420 reductase / coenzyme F420-0:L-glutamate ligase / coenzyme F420-1:gamma-L-glutamate ligase: MJQ72_36425.

## Nicotinate degradation, nicotinate => fumarate (module M00622, partly present)
1. Nicotinate <=> 6-Hydroxynicotinate. Reaction R09473. No gene is listed for this step.
2. 6-Hydroxynicotinate <=> 2,5-Dihydroxypyridine. Reaction R08764. No gene is listed for this step.
3. 2,5-Dihydroxypyridine <=> N-Formylmaleamic acid. 2,5-Dihydroxypyridine + Oxygen <=> N-Formylmaleamic acid (R09125, EC 1.13.11.9). Catalysed by 2,5-dihydroxypyridine 5,6-dioxygenase: MJQ72_22195.
4. N-Formylmaleamic acid <=> Maleamate. N-Formylmaleamic acid + H2O <=> Maleamate + Formate (R09126, EC 3.5.1.106). Catalysed by N-formylmaleamate deformylase: MJQ72_22150.
5. Maleamate <=> Maleic acid. Reaction R03540. No gene is listed for this step.
6. Maleic acid <=> Fumarate (R01087, EC 5.2.1.1). Catalysed by maleate isomerase: MJQ72_16120, MJQ72_22190, MJQ72_29335.

## Catechol ortho-cleavage, catechol => 3-oxoadipate (module M00568, partly present)
1. Catechol <=> cis,cis-Muconate. Catechol + Oxygen <=> cis,cis-Muconate (R00817, EC 1.13.11.1). Catalysed by catechol 1,2-dioxygenase: catA (MJQ72_08205).
2. cis,cis-Muconate <=> (S)-5-Oxo-2,5-dihydrofuran-2-acetate. Reaction R06989. No gene is listed for this step.
3. (S)-5-Oxo-2,5-dihydrofuran-2-acetate <=> 2-Oxo-2,3-dihydrofuran-5-acetate (R06990, EC 5.3.3.4). Catalysed by muconolactone D-isomerase: catC (MJQ72_08200).
4. 2-Oxo-2,3-dihydrofuran-5-acetate <=> 3-Oxoadipate. 2-Oxo-2,3-dihydrofuran-5-acetate + H2O <=> 3-Oxoadipate (R02991, EC 3.1.1.24). Catalysed by 3-oxoadipate enol-lactonase: MJQ72_21750, MJQ72_26240, pcaD (MJQ72_29430).

## Assimilatory nitrate reduction, nitrate => ammonia (module M00531, partly present)
1. Nitrate <=> Nitrite. Nitrite + Acceptor + H2O <=> Nitrate + Reduced acceptor (R00798, EC 1.7.99.-). Catalysed by assimilatory nitrate reductase electron transfer subunit: MJQ72_35900; assimilatory nitrate reductase catalytic subunit: MJQ72_35905.
2. Nitrite <=> Ammonia. Ammonia + 3 NAD+ + 2 H2O <=> Nitrite + 3 NADH + 3 H+ (R00787, EC 1.7.1.15). Catalysed by nitrite reductase (NADH) large subunit: nirB (MJQ72_35890); nitrite reductase (NADH) small subunit: nirD (MJQ72_35885).

## Toluene degradation, toluene => benzoate (module M00538, partly present)
1. Toluene <=> Benzyl alcohol. Benzyl alcohol + 2 Oxidized ferredoxin + H2O <=> Toluene + Oxygen + 2 Reduced ferredoxin + 2 H+ (R02550, EC 1.14.13.-). Catalysed by toluene monooxygenase system protein A: MJQ72_20550; toluene monooxygenase system protein B: MJQ72_20545; toluene monooxygenase system ferredoxin subunit: MJQ72_20530; toluene monooxygenase system protein D: MJQ72_20540; toluene monooxygenase system protein E: MJQ72_20535.
2. Benzyl alcohol <=> Benzaldehyde. Reaction R01763. No gene is listed for this step.
3. Benzaldehyde <=> Benzoate. Benzaldehyde + NAD+ + H2O <=> Benzoate + NADH + H+ (R01419, EC 1.2.1.28). Catalysed by benzaldehyde dehydrogenase (NAD): MJQ72_36905.
